A KEGG organism pathway
Organism: Pediococcus pentosaceus SL4 (Prokaryotes > Bacteria > Bacilli > Pediococcus)
Derived from the reference map by orthology, which does not show that the pathway is active here.

Reaction sequence 1:
(1) alpha-D-Glucose => alpha-D-Glucose 6-phosphate. ATP + alpha-D-Glucose <=> ADP + alpha-D-Glucose 6-phosphate (R01786, EC 2.7.1.2). Catalysed by glucokinase: T256_03880.
(2) alpha-D-Glucose 6-phosphate <=> D-Fructose 6-phosphate (R13199, EC 5.3.1.9). Catalysed by glucose-6-phosphate isomerase: pgi (T256_06660).
(3) D-Fructose 6-phosphate => D-Fructose 1,6-bisphosphate. ATP + D-Fructose 6-phosphate <=> ADP + D-Fructose 1,6-bisphosphate (R00756, EC 2.7.1.11). Catalysed by 6-phosphofructokinase 1: T256_05375.
(4) D-Fructose 1,6-bisphosphate <=> Glycerone phosphate + D-Glyceraldehyde 3-phosphate (R01068, EC 4.1.2.13). Catalysed by fructose-bisphosphate aldolase, class II: T256_06675.
(5) Glycerone phosphate <=> D-Glyceraldehyde 3-phosphate. D-Glyceraldehyde 3-phosphate <=> Glycerone phosphate (R01015, EC 5.3.1.1). Catalysed by triosephosphate isomerase (TIM): T256_02730.
(6) D-Glyceraldehyde 3-phosphate <=> 3-Phospho-D-glyceroyl phosphate. D-Glyceraldehyde 3-phosphate + Orthophosphate + NAD+ <=> 3-Phospho-D-glyceroyl phosphate + NADH + H+ (R01061, EC 1.2.1.12). Catalysed by glyceraldehyde 3-phosphate dehydrogenase (phosphorylating): T256_02720.
(7) 3-Phospho-D-glyceroyl phosphate <=> 3-Phospho-D-glycerate. ATP + 3-Phospho-D-glycerate <=> ADP + 3-Phospho-D-glyceroyl phosphate (R01512, EC 2.7.2.3). Catalysed by phosphoglycerate kinase: T256_02725.
(8) 3-Phospho-D-glycerate <=> 2-Phospho-D-glycerate. 2-Phospho-D-glycerate <=> 3-Phospho-D-glycerate (R01518, EC 5.4.2.11). Catalysed by 2,3-bisphosphoglycerate-dependent phosphoglycerate mutase: T256_07460, gpmA (T256_08415).
(9) 2-Phospho-D-glycerate <=> Phosphoenolpyruvate. 2-Phospho-D-glycerate <=> Phosphoenolpyruvate + H2O (R00658, EC 4.2.1.11). Catalysed by enolase 1/2/3: eno (T256_02735).
(10) Phosphoenolpyruvate => Pyruvate. ATP + Pyruvate <=> ADP + Phosphoenolpyruvate (R00200, EC 2.7.1.40). Catalysed by pyruvate kinase: T256_05370.

Reaction sequence 2:
(1) Pyruvate + Thiamin diphosphate => 2-(alpha-Hydroxyethyl)thiamine diphosphate. Pyruvate + Thiamin diphosphate <=> 2-(alpha-Hydroxyethyl)thiamine diphosphate + CO2 (R00014, EC 1.2.4.1). Catalysed by pyruvate dehydrogenase E1 component subunit alpha: T256_08735; pyruvate dehydrogenase E1 component subunit beta: T256_08730.
(2) 2-(alpha-Hydroxyethyl)thiamine diphosphate + Enzyme N6-(lipoyl)lysine <=> [Dihydrolipoyllysine-residue acetyltransferase] S-acetyldihydrolipoyllysine + Thiamin diphosphate (R03270, EC 1.2.4.1). Catalysed by pyruvate dehydrogenase E1 component subunit alpha: T256_08735; pyruvate dehydrogenase E1 component subunit beta: T256_08730.
(3) [Dihydrolipoyllysine-residue acetyltransferase] S-acetyldihydrolipoyllysine <=> Acetyl-CoA + Enzyme N6-(dihydrolipoyl)lysine. Acetyl-CoA + Enzyme N6-(dihydrolipoyl)lysine <=> CoA + [Dihydrolipoyllysine-residue acetyltransferase] S-acetyldihydrolipoyllysine (R02569, EC 2.3.1.12). Catalysed by pyruvate dehydrogenase E2 component (dihydrolipoyllysine-residue acetyltransferase): T256_08725.
* Alternative to steps 1-3: Pyruvate => Acetyl-CoA. Pyruvate + CoA + NAD+ <=> Acetyl-CoA + CO2 + NADH + H+ (R00209, EC 1.2.1.104). Catalysed by pyruvate dehydrogenase E1 component subunit alpha: T256_08735; pyruvate dehydrogenase E1 component subunit beta: T256_08730; dihydrolipoyl dehydrogenase: T256_08720; pyruvate dehydrogenase E2 component (dihydrolipoyllysine-residue acetyltransferase): T256_08725.
(4) Enzyme N6-(dihydrolipoyl)lysine <=> Enzyme N6-(lipoyl)lysine. Enzyme N6-(dihydrolipoyl)lysine + NAD+ <=> Enzyme N6-(lipoyl)lysine + NADH + H+ (R07618, EC 1.8.1.4). Catalysed by dihydrolipoyl dehydrogenase: T256_08720.

Further reactions:
* D-Fructose 1,6-bisphosphate => D-Fructose 6-phosphate. D-Fructose 1,6-bisphosphate + H2O <=> D-Fructose 6-phosphate + Orthophosphate (R00762, EC 3.1.3.11). Catalysed by fructose-1,6-bisphosphatase III: T256_00815.
* alpha-D-Glucose <=> beta-D-Glucose (R01602, EC 5.1.3.3). Catalysed by aldose 1-epimerase: T256_01135, T256_01225.
* beta-D-Glucose => beta-D-Glucose 6-phosphate. ATP + beta-D-Glucose <=> ADP + beta-D-Glucose 6-phosphate (R01600, EC 2.7.1.2). Catalysed by glucokinase: T256_03880.
* alpha-D-Glucose 6-phosphate <=> beta-D-Glucose 6-phosphate (R02739, EC 5.3.1.9). Catalysed by glucose-6-phosphate isomerase: pgi.
* alpha-D-Glucose 6-phosphate <=> beta-D-Fructose 6-phosphate (R02740, EC 5.3.1.9). Catalysed by glucose-6-phosphate isomerase: pgi.
* (S)-Lactate <=> Pyruvate. (S)-Lactate + NAD+ <=> Pyruvate + NADH + H+ (R00703, EC 1.1.1.27). Catalysed by L-lactate dehydrogenase: T256_01210, ldh (T256_07670).
* D-Glucose 1-phosphate <=> alpha-D-Glucose 6-phosphate (R00959, EC 5.4.2.2). Catalysed by phosphoglucomutase: T256_02340.
* Salicin 6-phosphate => beta-D-Glucose 6-phosphate. Salicin 6-phosphate + H2O <=> Salicyl alcohol + beta-D-Glucose 6-phosphate (R05134, EC 3.2.1.86). Catalysed by 6-phospho-beta-glucosidase: T256_00620, T256_01035, T256_01505, T256_08750.
* Arbutin 6-phosphate => beta-D-Glucose 6-phosphate. Arbutin 6-phosphate + H2O <=> Hydroquinone + beta-D-Glucose 6-phosphate (R05133, EC 3.2.1.86). Catalysed by 6-phospho-beta-glucosidase: T256_00620, T256_01035, T256_01505, T256_08750.

This pathway is Glycolysis / Gluconeogenesis - Pediococcus pentosaceus SL4.
KEGG pathway ppen00010
Class: Metabolism > Carbohydrate metabolism

Modules complete in this genome:
* Glycolysis, core module involving three-carbon compounds (M00002)
* Glycolysis (Embden-Meyerhof pathway), glucose => pyruvate (M00001)
* Pyruvate oxidation, pyruvate => acetyl-CoA (M00307)
